# Lipoic acid metabolism - Neisseria meningitidis NZ-05/33 (serogroup B)
KEGG pathway nmz00785
Organism: Neisseria meningitidis NZ-05/33 (serogroup B) (Prokaryotes > Bacteria > Betaproteobacteria > Neisseria)
The steps and any description are KEGG's general ones. This genome's genes are matched to them by orthology.
Class: Metabolism > Metabolism of cofactors and vitamins

[Pyruvate oxidation, pyruvate => acetyl-CoA (module M00307, complete in this genome)]
1. Pyruvate + Thiamin diphosphate => 2-(alpha-Hydroxyethyl)thiamine diphosphate. Pyruvate + Thiamin diphosphate <=> 2-(alpha-Hydroxyethyl)thiamine diphosphate + CO2 (R00014, EC 1.2.4.1). Catalysed by pyruvate dehydrogenase E1 component: aceE (NMBNZ0533_1328).
2. 2-(alpha-Hydroxyethyl)thiamine diphosphate + Enzyme N6-(lipoyl)lysine <=> [Dihydrolipoyllysine-residue acetyltransferase] S-acetyldihydrolipoyllysine + Thiamin diphosphate (R03270, EC 1.2.4.1). Catalysed by pyruvate dehydrogenase E1 component: aceE.
3. [Dihydrolipoyllysine-residue acetyltransferase] S-acetyldihydrolipoyllysine => Acetyl-CoA + Enzyme N6-(dihydrolipoyl)lysine. Acetyl-CoA + Enzyme N6-(dihydrolipoyl)lysine <=> CoA + [Dihydrolipoyllysine-residue acetyltransferase] S-acetyldihydrolipoyllysine (R02569, EC 2.3.1.12). Catalysed by pyruvate dehydrogenase E2 component (dihydrolipoyllysine-residue acetyltransferase): aceF (NMBNZ0533_1329).
  Alternative to steps 1-3: Pyruvate => Acetyl-CoA. Pyruvate + CoA + NAD+ <=> Acetyl-CoA + CO2 + NADH + H+ (R00209, EC 1.2.1.104). Catalysed by pyruvate dehydrogenase E1 component: aceE; dihydrolipoyl dehydrogenase: NMBNZ0533_0997, NMBNZ0533_1006, NMBNZ0533_1331; pyruvate dehydrogenase E2 component (dihydrolipoyllysine-residue acetyltransferase): aceF.
4. Enzyme N6-(dihydrolipoyl)lysine <=> Enzyme N6-(lipoyl)lysine. Enzyme N6-(dihydrolipoyl)lysine + NAD+ <=> Enzyme N6-(lipoyl)lysine + NADH + H+ (R07618, EC 1.8.1.4). Catalysed by dihydrolipoyl dehydrogenase: NMBNZ0533_0997, NMBNZ0533_1006, NMBNZ0533_1331.

[Lipoic acid biosynthesis, plants and bacteria, octanoyl-ACP => dihydrolipoyl-E2/H (module M00881, complete in this genome)]
1. Octanoyl-[acp] => [Lipoyl-carrier protein E2]-N6-octanoyl-L-lysine. Octanoyl-[acp] + Lipoyl-carrier protein E2 <=> [Lipoyl-carrier protein E2]-N6-octanoyl-L-lysine + Acyl-carrier protein (R12427, EC 2.3.1.181). Catalysed by lipoyl(octanoyl) transferase: NMBNZ0533_1182.
2. [Lipoyl-carrier protein E2]-N6-octanoyl-L-lysine => Enzyme N6-(dihydrolipoyl)lysine. [Lipoyl-carrier protein E2]-N6-octanoyl-L-lysine + [Fe-S] cluster scaffold protein carrying a [4Fe-4S]2+ cluster + 2 S-Adenosyl-L-methionine + 2 Reduced [2Fe-2S] ferredoxin + 8 H+ <=> Enzyme N6-(dihydrolipoyl)lysine + [Fe-S] cluster scaffold protein + 2 Hydrogen sulfide + 4 Fe2+ + 2 L-Methionine + 2 5'-Deoxyadenosine + 2 Oxidized [2Fe-2S] ferredoxin (R12423, EC 2.8.1.8). Catalysed by lipoyl synthase: NMBNZ0533_1181.
3. From the substrate of step 1: Octanoyl-[acp] => [Glycine cleavage system H]-N6-octanoyl-L-lysine. Octanoyl-[acp] + Glycine cleavage system H <=> [Glycine cleavage system H]-N6-octanoyl-L-lysine + Acyl-carrier protein (R12428, EC 2.3.1.181). Catalysed by lipoyl(octanoyl) transferase: NMBNZ0533_1182.
4. [Glycine cleavage system H]-N6-octanoyl-L-lysine => Dihydrolipoylprotein. [Glycine cleavage system H]-N6-octanoyl-L-lysine + [Fe-S] cluster scaffold protein carrying a [4Fe-4S]2+ cluster + 2 S-Adenosyl-L-methionine + 2 Reduced [2Fe-2S] ferredoxin + 8 H+ <=> Dihydrolipoylprotein + [Fe-S] cluster scaffold protein + 2 Hydrogen sulfide + 4 Fe2+ + 2 L-Methionine + 2 5'-Deoxyadenosine + 2 Oxidized [2Fe-2S] ferredoxin (R12424, EC 2.8.1.8). Catalysed by lipoyl synthase: NMBNZ0533_1181.

[Glycine cleavage system (module M00621, complete in this genome)]
1. Glycine + Lipoylprotein <=> [Protein]-S8-aminomethyldihydrolipoyllysine + CO2 (R03425, EC 1.4.4.2). Catalysed by glycine cleavage system P protein (glycine dehydrogenase): gcvP (NMBNZ0533_1654).
2. [Protein]-S8-aminomethyldihydrolipoyllysine + Tetrahydrofolate <=> Dihydrolipoylprotein + 5,10-Methylenetetrahydrofolate + Ammonia (R04125, EC 2.1.2.10). Catalysed by glycine cleavage system T protein (aminomethyltransferase): gcvT (NMBNZ0533_0613).
3. Dihydrolipoylprotein <=> Lipoylprotein. Dihydrolipoylprotein + NAD+ <=> Lipoylprotein + NADH + H+ (R03815, EC 1.8.1.4). Catalysed by dihydrolipoyl dehydrogenase: NMBNZ0533_0997, NMBNZ0533_1006, NMBNZ0533_1331.
4. From the substrate of step 2: Glycine + Tetrahydrofolate => Ammonia + 5,10-Methylenetetrahydrofolate. Glycine + Tetrahydrofolate + NAD+ <=> 5,10-Methylenetetrahydrofolate + Ammonia + CO2 + NADH + H+ (R01221, EC 1.4.1.27). Catalysed by glycine cleavage system P protein (glycine dehydrogenase): gcvP; dihydrolipoyl dehydrogenase: NMBNZ0533_0997, NMBNZ0533_1006, NMBNZ0533_1331; glycine cleavage system T protein (aminomethyltransferase): gcvT; glycine cleavage system H protein: gcvH (NMBNZ0533_0614).

[Further reactions]
  2-Oxoglutarate + Thiamin diphosphate => 3-Carboxy-1-hydroxypropyl-ThPP. 2-Oxoglutarate + Thiamin diphosphate <=> 3-Carboxy-1-hydroxypropyl-ThPP + CO2 (R00621, EC 1.2.4.2). Catalysed by 2-oxoglutarate dehydrogenase E1 component: sucA (NMBNZ0533_1004).
  3-Carboxy-1-hydroxypropyl-ThPP + Enzyme N6-(lipoyl)lysine <=> [Dihydrolipoyllysine-residue succinyltransferase] S-succinyldihydrolipoyllysine + Thiamin diphosphate (R03316, EC 1.2.4.2). Catalysed by 2-oxoglutarate dehydrogenase E1 component: sucA.
  [Dihydrolipoyllysine-residue succinyltransferase] S-glutaryldihydrolipoyllysine => Enzyme N6-(dihydrolipoyl)lysine + Glutaryl-CoA. Glutaryl-CoA + Enzyme N6-(dihydrolipoyl)lysine <=> CoA + [Dihydrolipoyllysine-residue succinyltransferase] S-glutaryldihydrolipoyllysine (R02571, EC 2.3.1.61). Catalysed by 2-oxoglutarate dehydrogenase E2 component (dihydrolipoamide succinyltransferase): sucB (NMBNZ0533_1005).
  [Dihydrolipoyllysine-residue succinyltransferase] S-succinyldihydrolipoyllysine => Succinyl-CoA + Enzyme N6-(dihydrolipoyl)lysine. Succinyl-CoA + Enzyme N6-(dihydrolipoyl)lysine <=> CoA + [Dihydrolipoyllysine-residue succinyltransferase] S-succinyldihydrolipoyllysine (R02570, EC 2.3.1.61). Catalysed by 2-oxoglutarate dehydrogenase E2 component (dihydrolipoamide succinyltransferase): sucB.

[Modules complete in this genome]
  Glycine cleavage system (M00621)
  Pyruvate oxidation, pyruvate => acetyl-CoA (M00307)
  Lipoic acid biosynthesis, plants and bacteria, octanoyl-ACP => dihydrolipoyl-E2/H (M00881)
